De Novo Triacylglycerol Biosynthesis TG(18:3(6Z,9Z,12Z)/20:1(11Z)/20:4(8Z,11Z,14Z,17Z)) (SMP0024552, PW025427)

Organism: Homo sapiens
Category: Metabolic

Description:
A triglyceride (TG, triacylglycerol, TAG, or triacylglyceride) is an ester derived from glycerol and three fatty acids. Triglycerides are the main constituents of body fat in humans and other animals, as well as vegetable fat. They are also present in the blood to enable the bidirectional transference of adipose fat and blood glucose from the liver, and are a major component of human skin oils. (Wikipedia) De novo biosynthesis of triglycerides is also known as the phosphatidic acid pathway, and it is mainly associated with the liver and adipose tissue. All membrane-localized enzymes are coloured dark green in the image. First, dihydroxyacetone phosphate (or glycerone phosphate) from glycolysis is used by the cytosolic enzyme glycerol-3-phosphate dehydrogenase [NAD(+)] to synthesize sn-glycerol 3-phosphate. Second, the mitochondrial outer membrane enzyme glycerol-3-phosphate acyltransferase esterifies an acyl-group to the sn-1 position of sn-glycerol 3-phosphate to form 1-acyl-sn-glycerol 3-phosphate (lysophosphatidic acid or LPA). The next three steps are localized to the endoplasmic reticulum membrane. The enzyme 1-acyl-sn-glycerol-3-phosphate acyltransferase converts LPA into phosphatidic acid (1,2-diacyl-sn-glycerol 3-phosphate) by esterifying an acyl-group to the sn-2 position of the glycerol backbone. Next, magnesium-dependent phosphatidate phosphatase catalyzes the conversion of phosphatidic acid into diacylglycerol. Last, the enzyme diacylglycerol O-acyltransferase synthesizes triacylglycerol from diacylglycerol and a fatty acyl-CoA.

Reactions:
1. NADH + Dihydroxyacetone phosphate + Hydrogen Ion => NAD + Glycerol 3-phosphate; enzyme: Glycerol-3-phosphate dehydrogenase [NAD(+)], cytoplasmic (GPD1)
2. gamma-Linolenoyl-CoA + Glycerol 3-phosphate => Coenzyme A + LPA(18:3(6Z,9Z,12Z)/0:0); enzyme: Glycerol-3-phosphate acyltransferase 1, mitochondrial (GPAM)
3. Gondoyl-CoA + LPA(18:3(6Z,9Z,12Z)/0:0) => Coenzyme A + PA(18:3(6Z,9Z,12Z)/20:1(11Z)); enzyme: 1-acyl-sn-glycerol-3-phosphate acyltransferase alpha (AGPAT1)
4. Water + PA(18:3(6Z,9Z,12Z)/20:1(11Z)) => DG(18:3(6Z,9Z,12Z)/20:1(11Z)/0:0) + Phosphate; enzyme: Phosphatidate phosphatase LPIN1 (LPIN1)
5. DG(18:3(6Z,9Z,12Z)/20:1(11Z)/0:0) + Eicosatetraenoyl-CoA => Coenzyme A + TG(18:3(6Z,9Z,12Z)/20:1(11Z)/20:4(8Z,11Z,14Z,17Z)); enzyme: Diacylglycerol O-acyltransferase 1 (DGAT1)

Linked pathways:
Glycolysis via Dihydroxyacetone phosphate

Proteins:
Glycerol-3-phosphate acyltransferase 1, mitochondrial (GPAM, Q9HCL2); Glycerol-3-phosphate dehydrogenase [NAD(+)], cytoplasmic (GPD1, P21695); 1-acyl-sn-glycerol-3-phosphate acyltransferase alpha (AGPAT1, Q99943); Diacylglycerol O-acyltransferase 1 (DGAT1, O75907); Phosphatidate phosphatase LPIN1 (LPIN1, Q14693)

Metabolites:
Coenzyme A; DG(18:3(6Z,9Z,12Z)/20:1(11Z)/0:0); Dihydroxyacetone phosphate; Eicosatetraenoyl-CoA; Glycerol 3-phosphate; Gondoyl-CoA; Hydrogen Ion; LPA(18:3(6Z,9Z,12Z)/0:0); NAD; NADH; PA(18:3(6Z,9Z,12Z)/20:1(11Z)); Phosphate; TG(18:3(6Z,9Z,12Z)/20:1(11Z)/20:4(8Z,11Z,14Z,17Z)); Water; gamma-Linolenoyl-CoA

References:
PMID 18238778, PMID 21873652, PMID 16214399, PMID 8944226, PMID 24549054, PMID 7772607, PMID 14702039, PMID 17974005